Glycerophospholipid metabolism in an organism or community that the file does not name
Subsystem of zalophi_protein (tomstoten/bionetwork_project), a genome-scale metabolic model of an organism or community that the file does not name. It holds 7 reactions and 5 genes.
The model file names no subsystems; reactions are grouped by the subsystem or pathway that their identifiers have in BiGG, VMH, KEGG or MetaCyc, so a group may be only a fragment of its pathway.
Gene identifiers with a prefix, such as marg:MARG145_0458, appear to be sequence matches in KEGG and can belong to other species.

1. CTP:phosphatidate cytidyltransferase (rxn06043_c), EC 2.7.7.41
   CTP + 1,2-diacyl-sn-glycerol 3-phosphate ⇌ CDP-diacylglycerol + PPi  (cytosol)
   Genes: marg:MARG145_0458

2. CDPdiacylglycerol:sn-glycerol-3-phosphate 3-phosphatidyltransferase (rxn06045_c), EC 2.7.8.5
   Glycerol-3-phosphate + CDP-diacylglycerol ⇌ Phosphatidylglycerophosphate + CMP + H+  (cytosol)
   Genes: mck:AXW82_00800 or mbc:MYB_00825

3. 1.1.1.8-RXN (rxn37873_c), EC 1.1.1.94
   Glycerol-3-phosphate + NAD ⇌ NADH + H+ + Glycerone-phosphate  (cytosol)
   Genes: mso:VY93_03560

4. Glycerol-3-Phosphate Dehydrogenase (Nad(P)+)-(Nadp) (rxn31786_c), EC 1.1.1.94
   NADP + Glycerol-3-phosphate ⇌ NADPH + H+ + Glycerone-phosphate  (cytosol)
   Genes: mso:VY93_03560

5. cardiolipin synthase (rxn07267_c), EC 2.7.8.-
   2 Phosphatidylglycerol ⇌ Glycerol + Cardiolipin  (cytosol)
   Genes: mmo:MMOB4560

6. Phsophatidyl-L-serine carboxy-lyase (rxn06090_c), EC 4.1.1.65
   ps_BS + H+ ⇌ CO2 + Phosphatidylethanolamine  (cytosol)

7. 2,3-bis-(O-phytanyl)-sn-glycerol 1-phosphate:acceptor oxidoreductase (rxn40163_c), EC 1.3.99.34
   A + (2S)-2,3-bis{[(3R,7R,11R)-3,7,11,15-tetramethylhexadecyl]oxy}propyl phosphate ⇌ 2,3-Bis-O-(geranylgeranyl)glycerol 1-phosphate + AH2  (cytosol)